Butanoate metabolism in Thermosynechococcus elongatus (strain BP-1)
Subsystem of Path2Models BMID000000140975, a genome-scale metabolic model of Thermosynechococcus elongatus (strain BP-1). It holds 7 reactions and 13 genes.
The model assigns no subsystems; reactions are grouped by the KEGG pathway of their KEGG reaction, so a group may be only a fragment of its pathway. Arrows are two-way because the pipeline did not curate directions.

- 2 H(+) + NADH(2-) + succinate(2-) <=> 4-oxobutanoate + H2O + NAD(+) in the intracellular. Succinate-semialdehyde:NAD+ oxidoreductase (EC 1.2.1.16, 1.2.1.24), encoded by tlr0221.
- H(+) + NADH(2-) + butanoyl-CoA <=> butanal + CoA + NAD(+) in the intracellular. butanal:NAD+ oxidoreductase (CoA-acylating) (EC 1.2.1.10, 1.2.1.57), encoded by tlr0227.
- 2 H(+) + succinate(2-) + NADPH <=> 4-oxobutanoate + H2O + NADP(+) in the intracellular. Succinate-semialdehyde:NADP+ oxidoreductase (EC 1.2.1.16, 1.2.1.79), encoded by tlr0221.
- succinate(2-) + Ubiquinone <=> Ubiquinol + fumarate(2-) in the intracellular. Succinate:ubiquinone oxidoreductase (EC 1.3.5.1), encoded by tlr0979 or tlr1377 or tlr1754.
- H(+) + 2 pyruvate <=> CO(2) + 2-acetyllactate in the intracellular. pyruvate:pyruvate acetaldehydetransferase (decarboxylating) (EC 2.2.1.6, 4.1.3.18), encoded by tll0880 or tll1824 or tlr1296.
- H(+) + CO(2) + reduced ferredoxin + acetyl-CoA(4-) <=> CoA + oxidized ferredoxin + pyruvate in the intracellular. pyruvate:ferredoxin 2-oxidoreductase (CoA-acetylating) (EC 1.2.7.-, 1.2.7.1), encoded by tll0204 or tll0868 or tll0990 or tll1299 or tlr1169.
- CoA + pyruvate <=> acetyl-CoA(4-) + formate in the intracellular. Acetyl-CoA:formate C-acetyltransferase (EC 1.97.1.4, 2.3.1.54), encoded by tll0990 or tll0204 or tll0868 or tll1299 or tlr1169.

Genes: tlr0221, tll0880, tll1824, tlr1296, tll0990, tll0204, tll0868, tll1299, tlr1169, tlr0227, tlr0979, tlr1377, tlr1754